Biosynthesis of cofactors - Pectobacterium quasiaquaticum (part 2 of 2)
KEGG pathway pqu01240
Organism: Pectobacterium quasiaquaticum (Prokaryotes > Bacteria > Enterobacteria > Pectobacterium)
Genes are placed on KEGG's reference pathway by orthology. The organism may not use every step.

[Ubiquinone biosynthesis, O2-independent, prokaryotes, chorismate (+ polyprenyl-PP) => ubiquinol (module M00989, complete in this genome)]
(7) 2-Methoxy-6-all-trans-polyprenyl-1,4-benzoquinol => 5-Methoxy-2-methyl-3-(all-trans-polyprenyl)benzene-1,4-diol. Reaction R09737 (ubiE), as in step 7 of module M00117.
(8) 5-Methoxy-2-methyl-3-(all-trans-polyprenyl)benzene-1,4-diol => 3-Demethylubiquinol. 5-Methoxy-2-methyl-3-(all-trans-polyprenyl)benzene-1,4-diol + Prephenate + Acceptor <=> 3-Demethylubiquinol + Phenylpyruvate + CO2 + Reduced acceptor (R13441, EC 1.97.1.15). Catalysed by 2-(all-trans-polyprenyl)phenol 6-hydroxylase (prephenate) UbiU: IG609_003100; 2-(all-trans-polyprenyl)phenol 6-hydroxylase (prephenate) UbiV: IG609_003095.
(9) 3-Demethylubiquinol => Ubiquinol. Reaction R12657 (ubiG), as in step 9 of module M00117.

[Pyridoxal phosphate biosynthesis, erythrose-4P => pyridoxal-P (module M00124, complete in this genome)]
(1) D-Erythrose 4-phosphate <=> 4-Phospho-D-erythronate. D-Erythrose 4-phosphate + NAD+ + H2O <=> 4-Phospho-D-erythronate + NADH + H+ (R01825, EC 1.2.1.72). Catalysed by D-erythrose 4-phosphate dehydrogenase: epd (IG609_017465).
(2) 4-Phospho-D-erythronate <=> 2-Oxo-3-hydroxy-4-phosphobutanoate. 4-Phospho-D-erythronate + NAD+ <=> 2-Oxo-3-hydroxy-4-phosphobutanoate + NADH + H+ (R04210, EC 1.1.1.290). Catalysed by erythronate-4-phosphate dehydrogenase: pdxB (IG609_006395).
(3) 2-Oxo-3-hydroxy-4-phosphobutanoate <=> O-Phospho-4-hydroxy-L-threonine. O-Phospho-4-hydroxy-L-threonine + 2-Oxoglutarate <=> 2-Oxo-3-hydroxy-4-phosphobutanoate + L-Glutamate (R05085, EC 2.6.1.52). Catalysed by phosphoserine aminotransferase: serC (IG609_008275).
(4) O-Phospho-4-hydroxy-L-threonine => 2-Amino-3-oxo-4-phosphonooxybutyrate. O-Phospho-4-hydroxy-L-threonine + NAD+ <=> 2-Amino-3-oxo-4-phosphonooxybutyrate + NADH + H+ (R05681, EC 1.1.1.262). Catalysed by 4-hydroxythreonine-4-phosphate dehydrogenase: pdxA (IG609_017140).
(5) 2-Amino-3-oxo-4-phosphonooxybutyrate => 3-Amino-2-oxopropyl phosphate. 2-Amino-3-oxo-4-phosphonooxybutyrate <=> 3-Amino-2-oxopropyl phosphate + CO2 (R07406, EC 1.1.1.262). Catalysed by 4-hydroxythreonine-4-phosphate dehydrogenase: pdxA.
(6) 3-Amino-2-oxopropyl phosphate => Pyridoxine phosphate. 3-Amino-2-oxopropyl phosphate + 1-Deoxy-D-xylulose 5-phosphate <=> Pyridoxine phosphate + Orthophosphate + 2 H2O (R05838, EC 2.6.99.2). Catalysed by pyridoxine 5-phosphate synthase: pdxJ (IG609_005370).
(7) Pyridoxine phosphate => Pyridoxal phosphate. Pyridoxine phosphate + Oxygen <=> Hydrogen peroxide + Pyridoxal phosphate (R00278, EC 1.4.3.5). Catalysed by pyridoxamine 5'-phosphate oxidase: pdxH (IG609_011235).

[De novo pyrimidine biosynthesis, glutamine (+ PRPP) => UMP (module M00051, complete in this genome)]
(1) L-Glutamine => Carbamoyl phosphate. 2 ATP + L-Glutamine + HCO3- + H2O <=> 2 ADP + Orthophosphate + L-Glutamate + Carbamoyl phosphate (R00575, EC 6.3.5.5). Catalysed by carbamoyl-phosphate synthase large subunit: carB (IG609_017190); carbamoyl-phosphate synthase small subunit: carA (IG609_017195).
(2) Carbamoyl phosphate => N-Carbamoyl-L-aspartate. Carbamoyl phosphate + L-Aspartate <=> Orthophosphate + N-Carbamoyl-L-aspartate (R01397, EC 2.1.3.2). Catalysed by aspartate carbamoyltransferase catalytic subunit: pyrB (IG609_002145); aspartate carbamoyltransferase regulatory subunit: IG609_002140.
(3) N-Carbamoyl-L-aspartate => (S)-Dihydroorotate. (S)-Dihydroorotate + H2O <=> N-Carbamoyl-L-aspartate (R01993, EC 3.5.2.3). Catalysed by dihydroorotase: pyrC (IG609_012255).
(4) (S)-Dihydroorotate => Orotate. (S)-Dihydroorotate + Quinone <=> Orotate + Hydroquinone (R01868, EC 1.3.5.2). Catalysed by dihydroorotate dehydrogenase: pyrD (IG609_008555).
(5) Orotate + 5-Phospho-alpha-D-ribose 1-diphosphate => Orotidine 5'-phosphate. Orotidine 5'-phosphate + Diphosphate <=> Orotate + 5-Phospho-alpha-D-ribose 1-diphosphate (R01870, EC 2.4.2.10). Catalysed by orotate phosphoribosyltransferase: pyrE (IG609_019475).
(6) Orotidine 5'-phosphate => UMP. Orotidine 5'-phosphate <=> UMP + CO2 (R00965, EC 4.1.1.23). Catalysed by orotidine-5'-phosphate decarboxylase: pyrF (IG609_011135).

[Pyrimidine ribonucleotide biosynthesis, UMP => UDP/UTP,CDP/CTP (module M00052, complete in this genome)]
(1) UMP <=> UDP. ATP + UMP <=> ADP + UDP (R00158, EC 2.7.4.22). Catalysed by uridylate kinase: pyrH (IG609_015345).
(2) UDP <=> UTP. ATP + UDP <=> ADP + UTP (R00156, EC 2.7.4.6). Catalysed by nucleoside-diphosphate kinase: ndk (IG609_005620).
(3) UTP => CTP. ATP + UTP + Ammonia <=> ADP + Orthophosphate + CTP (R00571, EC 6.3.4.2). Catalysed by CTP synthase: pyrG (IG609_003910). Alternatively: ATP + UTP + L-Glutamine + H2O <=> ADP + Orthophosphate + CTP + L-Glutamate (R00573, EC 6.3.4.2). Catalysed by CTP synthase: pyrG.
(4) CTP <=> CDP. ATP + CDP <=> ADP + CTP (R00570, EC 2.7.4.6). Catalysed by nucleoside-diphosphate kinase: ndk.

[NAD biosynthesis, aspartate => quinolinate => NAD (module M00115, complete in this genome)]
(1) L-Aspartate => Iminoaspartate. L-Aspartate + Oxygen <=> Iminoaspartate + Hydrogen peroxide (R00481, EC 1.4.3.16). Catalysed by L-aspartate oxidase: nadB (IG609_005315).
(2) Iminoaspartate => Quinolinate. Quinolinate + 2 H2O + Orthophosphate <=> Iminoaspartate + Glycerone phosphate (R04292, EC 2.5.1.72). Catalysed by quinolinate synthase: nadA (IG609_013920).
(3) Quinolinate => Nicotinate D-ribonucleotide. Nicotinate D-ribonucleotide + Diphosphate + CO2 <=> Quinolinate + 5-Phospho-alpha-D-ribose 1-diphosphate (R03348, EC 2.4.2.19). Catalysed by nicotinate-nucleotide pyrophosphorylase (carboxylating): nadC (IG609_016855).
(4) Nicotinate D-ribonucleotide => Deamino-NAD+. ATP + Nicotinate D-ribonucleotide <=> Diphosphate + Deamino-NAD+ (R03005, EC 2.7.7.18). Catalysed by nicotinate-nucleotide adenylyltransferase: nadD (IG609_014325).
(5) Deamino-NAD+ => NAD+. ATP + Deamino-NAD+ + Ammonia <=> AMP + Diphosphate + NAD+ (R00189, EC 6.3.1.5). Catalysed by NAD+ synthase: nadE (IG609_009380).

[Pantothenate biosynthesis, valine/L-aspartate => pantothenate (module M00119, complete in this genome)]
(1) L-Valine <=> 3-Methyl-2-oxobutanoic acid. L-Valine + 2-Oxoglutarate <=> 3-Methyl-2-oxobutanoic acid + L-Glutamate (R01214, EC 2.6.1.42). Catalysed by branched-chain amino acid aminotransferase: IG609_019075.
(2) 3-Methyl-2-oxobutanoic acid => 2-Dehydropantoate. 5,10-Methylenetetrahydrofolate + 3-Methyl-2-oxobutanoic acid + H2O <=> Tetrahydrofolate + 2-Dehydropantoate (R01226, EC 2.1.2.11). Catalysed by 3-methyl-2-oxobutanoate hydroxymethyltransferase: panB (IG609_005125).
(3) 2-Dehydropantoate => (R)-Pantoate. (R)-Pantoate + NADP+ <=> 2-Dehydropantoate + NADPH + H+ (R02472, EC 1.1.1.169). Catalysed by 2-dehydropantoate 2-reductase: panE (IG609_014915).
(4) New starting compound: L-Aspartate => beta-Alanine. L-Aspartate <=> beta-Alanine + CO2 (R00489, EC 4.1.1.11). Catalysed by aspartate 1-decarboxylase: panD (IG609_005115).
(5) (R)-Pantoate + beta-Alanine => Pantothenate. ATP + (R)-Pantoate + beta-Alanine <=> AMP + Diphosphate + Pantothenate (R02473, EC 6.3.2.1). Catalysed by pantoate--beta-alanine ligase: panC (IG609_005120).

[Coenzyme A biosynthesis, pantothenate => CoA (module M00120, complete in this genome)]
(1) Pantothenate => D-4'-Phosphopantothenate. ATP + Pantothenate <=> ADP + D-4'-Phosphopantothenate (R03018, EC 2.7.1.33). Catalysed by type I pantothenate kinase: coaA (IG609_000980).
(2) D-4'-Phosphopantothenate => (R)-4'-Phosphopantothenoyl-L-cysteine. CTP + D-4'-Phosphopantothenate + L-Cysteine <=> CMP + Diphosphate + (R)-4'-Phosphopantothenoyl-L-cysteine (R04231, EC 6.3.2.5). Catalysed by phosphopantothenoylcysteine decarboxylase / phosphopantothenate---cysteine ligase: coaBC (IG609_019460).
(3) (R)-4'-Phosphopantothenoyl-L-cysteine => Pantetheine 4'-phosphate. (R)-4'-Phosphopantothenoyl-L-cysteine <=> Pantetheine 4'-phosphate + CO2 (R03269, EC 4.1.1.36). Catalysed by phosphopantothenoylcysteine decarboxylase / phosphopantothenate---cysteine ligase: coaBC.
(4) Pantetheine 4'-phosphate => Dephospho-CoA. ATP + Pantetheine 4'-phosphate <=> Diphosphate + Dephospho-CoA (R03035, EC 2.7.7.3). Catalysed by pantetheine-phosphate adenylyltransferase: coaD (IG609_019425).
(5) Dephospho-CoA => CoA. ATP + Dephospho-CoA <=> ADP + CoA (R00130, EC 2.7.1.24). Catalysed by dephospho-CoA kinase: coaE (IG609_016880).

[Biotin biosynthesis, pimeloyl-ACP/CoA => biotin (module M00123, complete in this genome)]
(1) Pimeloyl-[acyl-carrier protein] => 8-Amino-7-oxononanoate. Pimeloyl-[acyl-carrier protein] + L-Alanine <=> 8-Amino-7-oxononanoate + Acyl-carrier protein + CO2 (R10124, EC 2.3.1.47). Catalysed by 8-amino-7-oxononanoate synthase: bioF (IG609_012770).
(2) New starting compound: Pimeloyl-CoA => 8-Amino-7-oxononanoate. Pimeloyl-CoA + L-Alanine <=> 8-Amino-7-oxononanoate + CoA + CO2 (R03210, EC 2.3.1.47). Catalysed by 8-amino-7-oxononanoate synthase: bioF.
(3) 8-Amino-7-oxononanoate => 7,8-Diaminononanoate. S-Adenosyl-L-methionine + 8-Amino-7-oxononanoate <=> S-Adenosyl-4-methylthio-2-oxobutanoate + 7,8-Diaminononanoate (R03231, EC 2.6.1.62). Catalysed by adenosylmethionine---8-amino-7-oxononanoate aminotransferase: bioA (IG609_012780).
(4) 7,8-Diaminononanoate => Dethiobiotin. ATP + 7,8-Diaminononanoate + CO2 <=> ADP + Orthophosphate + Dethiobiotin (R03182, EC 6.3.3.3). Catalysed by dethiobiotin synthetase: bioD (IG609_010100), bioD (IG609_012760).
(5) Dethiobiotin => Biotin. Dethiobiotin + Sulfur donor + 2 S-Adenosyl-L-methionine + 2 e- + 2 H+ <=> Biotin + 2 L-Methionine + 2 5'-Deoxyadenosine (R01078, EC 2.8.1.6). Catalysed by biotin synthase: bioB (IG609_012775).

[Molybdenum cofactor biosynthesis, GTP => molybdenum cofactor (module M00880, complete in this genome)]
(1) GTP => (8S)-3',8-Cyclo-7,8-dihydroguanosine 5'-triphosphate. GTP + S-Adenosyl-L-methionine + Reduced acceptor <=> (8S)-3',8-Cyclo-7,8-dihydroguanosine 5'-triphosphate + 5'-Deoxyadenosine + L-Methionine + Acceptor (R09394, EC 4.1.99.22). Catalysed by GTP 3',8-cyclase: moaA (IG609_012740).
(2) (8S)-3',8-Cyclo-7,8-dihydroguanosine 5'-triphosphate => Precursor Z. (8S)-3',8-Cyclo-7,8-dihydroguanosine 5'-triphosphate + H2O <=> Precursor Z + Diphosphate (R11372, EC 4.6.1.17). Catalysed by cyclic pyranopterin monophosphate synthase: moaC (IG609_012730).
(3) Precursor Z => Molybdopterin. Precursor Z + 2 Thiocarboxy-[sulfur-carrier protein] <=> Molybdopterin + 2 Sulfur-carrier protein (R09395, EC 2.8.1.12). Catalysed by molybdopterin synthase catalytic subunit: moaE (IG609_012720).
(4) Molybdopterin => Adenylated molybdopterin. ATP + Molybdopterin <=> Diphosphate + Adenylated molybdopterin (R09726, EC 2.7.7.75). Catalysed by molybdopterin adenylyltransferase: moaB (IG609_012735); molybdopterin adenylyltransferase: mog (IG609_017265).
(5) Adenylated molybdopterin => Molybdoenzyme molybdenum cofactor. Adenylated molybdopterin + Molybdate <=> Molybdoenzyme molybdenum cofactor + AMP + H2O (R09735, EC 2.10.1.1). Catalysed by molybdopterin molybdotransferase: moeA (IG609_012830).

[Adenine ribonucleotide biosynthesis, IMP => ADP,ATP (module M00049, complete in this genome)]
(1) IMP => N6-(1,2-Dicarboxyethyl)-AMP. GTP + IMP + L-Aspartate <=> GDP + Orthophosphate + N6-(1,2-Dicarboxyethyl)-AMP (R01135, EC 6.3.4.4). Catalysed by adenylosuccinate synthase: IG609_017540.
(2) N6-(1,2-Dicarboxyethyl)-AMP => AMP. N6-(1,2-Dicarboxyethyl)-AMP <=> Fumarate + AMP (R01083, EC 4.3.2.2). Catalysed by adenylosuccinate lyase: purB (IG609_009225), IG609_018900.
(3) AMP => ADP. ATP + AMP <=> 2 ADP (R00127, EC 2.7.4.3). Catalysed by adenylate kinase: adk (IG609_014690).
(4) ADP => ATP. ATP + NDP <=> ADP + Nucleoside triphosphate (R00331, EC 2.7.4.6). Catalysed by nucleoside-diphosphate kinase: ndk.

[Lipoic acid biosynthesis, plants and bacteria, octanoyl-ACP => dihydrolipoyl-E2/H (module M00881, complete in this genome)]
(1) Octanoyl-[acp] => [Lipoyl-carrier protein E2]-N6-octanoyl-L-lysine. Octanoyl-[acp] + Lipoyl-carrier protein E2 <=> [Lipoyl-carrier protein E2]-N6-octanoyl-L-lysine + Acyl-carrier protein (R12427, EC 2.3.1.181). Catalysed by lipoyl(octanoyl) transferase: lipB (IG609_014365).
(2) [Lipoyl-carrier protein E2]-N6-octanoyl-L-lysine => Enzyme N6-(dihydrolipoyl)lysine. [Lipoyl-carrier protein E2]-N6-octanoyl-L-lysine + [Fe-S] cluster scaffold protein carrying a [4Fe-4S]2+ cluster + 2 S-Adenosyl-L-methionine + 2 Reduced [2Fe-2S] ferredoxin + 8 H+ <=> Enzyme N6-(dihydrolipoyl)lysine + [Fe-S] cluster scaffold protein + 2 Hydrogen sulfide + 4 Fe2+ + 2 L-Methionine + 2 5'-Deoxyadenosine + 2 Oxidized [2Fe-2S] ferredoxin (R12423, EC 2.8.1.8). Catalysed by lipoyl synthase: lipA (IG609_014370).
(3) From the substrate of step 1: Octanoyl-[acp] => [Glycine cleavage system H]-N6-octanoyl-L-lysine. Octanoyl-[acp] + Glycine cleavage system H <=> [Glycine cleavage system H]-N6-octanoyl-L-lysine + Acyl-carrier protein (R12428, EC 2.3.1.181). Catalysed by lipoyl(octanoyl) transferase: lipB.
(4) [Glycine cleavage system H]-N6-octanoyl-L-lysine => Dihydrolipoylprotein. [Glycine cleavage system H]-N6-octanoyl-L-lysine + [Fe-S] cluster scaffold protein carrying a [4Fe-4S]2+ cluster + 2 S-Adenosyl-L-methionine + 2 Reduced [2Fe-2S] ferredoxin + 8 H+ <=> Dihydrolipoylprotein + [Fe-S] cluster scaffold protein + 2 Hydrogen sulfide + 4 Fe2+ + 2 L-Methionine + 2 5'-Deoxyadenosine + 2 Oxidized [2Fe-2S] ferredoxin (R12424, EC 2.8.1.8). Catalysed by lipoyl synthase: lipA.

[Glutathione biosynthesis, glutamate => glutathione (module M00118, complete in this genome)]
(1) L-Glutamate => gamma-L-Glutamyl-L-cysteine. ATP + L-Glutamate + L-Cysteine <=> ADP + Orthophosphate + gamma-L-Glutamyl-L-cysteine (R00894, EC 6.3.2.2). Catalysed by glutamate---cysteine ligase: IG609_004880.
(2) gamma-L-Glutamyl-L-cysteine => Glutathione. ATP + gamma-L-Glutamyl-L-cysteine + Glycine <=> ADP + Orthophosphate + Glutathione (R00497, EC 6.3.2.3). Catalysed by glutathione synthase: gshB (IG609_017515).

[C1-unit interconversion, prokaryotes (module M00140, partly present)]
(1) Tetrahydrofolate => 5,10-Methylenetetrahydrofolate. 5,10-Methylenetetrahydrofolate + Glycine + H2O <=> Tetrahydrofolate + L-Serine (R00945, EC 2.1.2.1). Catalysed by glycine hydroxymethyltransferase: IG609_005495.
(2) 5,10-Methylenetetrahydrofolate <=> 5,10-Methenyltetrahydrofolate. 5,10-Methylenetetrahydrofolate + NADP+ <=> 5,10-Methenyltetrahydrofolate + NADPH (R01220, EC 1.5.1.5). Catalysed by methylenetetrahydrofolate dehydrogenase (NADP+) / methenyltetrahydrofolate cyclohydrolase: folD (IG609_006045).
(3) 5,10-Methenyltetrahydrofolate <=> 10-Formyltetrahydrofolate. 5,10-Methenyltetrahydrofolate + H2O <=> 10-Formyltetrahydrofolate + H+ (R01655, EC 3.5.4.9). Catalysed by methylenetetrahydrofolate dehydrogenase (NADP+) / methenyltetrahydrofolate cyclohydrolase: folD.
(4) 10-Formyltetrahydrofolate => Tetrahydrofolate. Reaction R00943. No gene is listed for this step.

[Further reactions]
  Cob(II)yrinate a,c diamide => Adenosyl cobyrinate a,c diamide. 2 ATP + 2 Cob(II)yrinate a,c diamide + [Reduced NADPH---hemoprotein reductase] <=> 2 Triphosphate + 2 Adenosyl cobyrinate a,c diamide + [Oxidized NADPH---hemoprotein reductase] (R12184, EC 2.5.1.17). Catalysed by cob(I)alamin adenosyltransferase: cobO (IG609_009940).
  Coproporphyrin III => Fe-coproporphyrin III. Fe-coproporphyrin III + 2 H+ <=> Coproporphyrin III + Fe2+ (R11329, EC 4.99.1.9). Catalysed by protoporphyrin/coproporphyrin ferrochelatase: hemH.
  D-Fructose 6-phosphate => D-Mannose 6-phosphate. D-Mannose 6-phosphate <=> D-Fructose 6-phosphate (R00772, EC 5.3.1.8). Catalysed by mannose-6-phosphate isomerase: manA (IG609_010070).
  D-Glucose 1-phosphate => UDP-glucose. UTP + D-Glucose 1-phosphate <=> Diphosphate + UDP-glucose (R00289, EC 2.7.7.9). Catalysed by UTP--glucose-1-phosphate uridylyltransferase: galU (IG609_009790), IG609_013545.
  UDP-glucose => UDP-glucuronate. UDP-glucose + H2O + 2 NAD+ <=> UDP-glucuronate + 2 NADH + 2 H+ (R00286, EC 1.1.1.22). Catalysed by UDPglucose 6-dehydrogenase: IG609_007640.
  L-Gulonate => L-Gulono-1,4-lactone. L-Gulono-1,4-lactone + H2O <=> L-Gulonate (R02933, EC 3.1.1.17). Catalysed by gluconolactonase: IG609_017410.
  Thiamin monophosphate => Thiamine. Thiamin monophosphate + H2O <=> Thiamine + Orthophosphate (R02135, EC 3.1.3.1). Catalysed by alkaline phosphatase: IG609_018600.
  8-Amino-7-(carboxyamino)nonanoate => Dethiobiotin. 8-Amino-7-(carboxyamino)nonanoate + ATP <=> Dethiobiotin + ADP + Orthophosphate (R12934, EC 6.3.3.3). Catalysed by dethiobiotin synthetase: bioD.
  Chorismate => 4-Amino-4-deoxychorismate. Chorismate + L-Glutamine <=> 4-Amino-4-deoxychorismate + L-Glutamate (R01716, EC 2.6.1.85). Catalysed by para-aminobenzoate synthetase component II: IG609_018225; para-aminobenzoate synthetase component I: pabB (IG609_009545).
  4-Amino-4-deoxychorismate => 4-Aminobenzoate. 4-Amino-4-deoxychorismate <=> 4-Aminobenzoate + Pyruvate (R05553, EC 4.1.3.38). Catalysed by 4-amino-4-deoxychorismate lyase: pabC (IG609_012190).
  Phylloquinone => Phylloquinol. Phylloquinone + NADH + H+ <=> Phylloquinol + NAD+ (R03816, EC 1.6.5.2). Catalysed by NAD(P)H dehydrogenase (quinone): IG609_003735; NAD(P)H dehydrogenase (quinone): IG609_015190, IG609_020370.
  Heme => Heme O. Heme + H2O + trans,trans-Farnesyl diphosphate <=> Heme O + Diphosphate (R07411, EC 2.5.1.141). Catalysed by heme o synthase: cyoE (IG609_014900).
  GTP => 7,8-Dihydroneopterin 3'-triphosphate. GTP + H2O <=> 7,8-Dihydroneopterin 3'-triphosphate + Formate (R00424, EC 3.5.4.16). Catalysed by GTP cyclohydrolase IA: folE.
  7,8-Dihydroneopterin 3'-triphosphate => 6-Pyruvoyltetrahydropterin. 7,8-Dihydroneopterin 3'-triphosphate <=> 6-Pyruvoyltetrahydropterin + Triphosphate (R04286, EC 4.2.3.12). Catalysed by 6-pyruvoyltetrahydropterin/6-carboxytetrahydropterin synthase: queD (IG609_003960).
  4-Methyl-5-(2-phosphooxyethyl)thiazole + 4-Amino-5-hydroxymethyl-2-methylpyrimidine diphosphate => Thiamin monophosphate. 4-Amino-5-hydroxymethyl-2-methylpyrimidine diphosphate + 4-Methyl-5-(2-phosphooxyethyl)thiazole <=> Diphosphate + Thiamin monophosphate (R03223, EC 2.5.1.3). Catalysed by thiamine-phosphate pyrophosphorylase: thiE.
  Menaquinone => Menaquinol. Menaquinone + H+ + NADH <=> Menaquinol + NAD+ (R02964, EC 1.6.5.2). Catalysed by NAD(P)H dehydrogenase (quinone): IG609_003735; NAD(P)H dehydrogenase (quinone): IG609_015190, IG609_020370.
  NAD+ => NADP+. ATP + NAD+ <=> ADP + NADP+ (R00104, EC 2.7.1.23). Catalysed by NAD+ kinase: nadK (IG609_016295).
  Dihydrofolate <=> Folate. Dihydrofolate + NAD+ <=> Folate + NADH + H+ (R02235, EC 1.5.1.3). Catalysed by dihydrofolate reductase: folA.
  Folate => Tetrahydrofolate. Tetrahydrofolate + 2 NAD+ <=> Folate + 2 NADH + 2 H+ (R00937, EC 1.5.1.3). Catalysed by dihydrofolate reductase: folA.
  Tetrahydrofolate <=> THF-L-glutamate. ATP + Tetrahydrofolate + L-Glutamate <=> ADP + Orthophosphate + THF-L-glutamate (R00942, EC 6.3.2.17). Catalysed by dihydrofolate synthase / folylpolyglutamate synthase: folC.
  Folate => Tetrahydrofolate. Tetrahydrofolate + 2 NADP+ <=> Folate + 2 NADPH + 2 H+ (R00940, EC 1.5.1.3). Catalysed by dihydrofolate reductase: folA.
  Dihydrofolate <=> Folate. Dihydrofolate + NADP+ <=> Folate + NADPH + H+ (R02236, EC 1.5.1.3). Catalysed by dihydrofolate reductase: folA.
  4-Amino-5-hydroxymethyl-2-methylpyrimidine => 4-Amino-2-methyl-5-(phosphooxymethyl)pyrimidine. ATP + 4-Amino-5-hydroxymethyl-2-methylpyrimidine <=> ADP + 4-Amino-2-methyl-5-(phosphooxymethyl)pyrimidine (R03471, EC 2.7.1.49). Catalysed by hydroxymethylpyrimidine/phosphomethylpyrimidine kinase: thiD.
  Enzyme N6-(dihydrolipoyl)lysine <=> Enzyme N6-(lipoyl)lysine. Enzyme N6-(dihydrolipoyl)lysine + NAD+ <=> Enzyme N6-(lipoyl)lysine + NADH + H+ (R07618, EC 1.8.1.4). Catalysed by dihydrolipoyl dehydrogenase: lpdA (IG609_016815).
  Pyridoxal <=> Pyridoxal phosphate. ATP + Pyridoxal <=> ADP + Pyridoxal phosphate (R00174, EC 2.7.1.35). Catalysed by pyridoxine kinase: pdxY (IG609_011220).
  L-Methionine => S-Adenosyl-L-methionine. Orthophosphate + Diphosphate + S-Adenosyl-L-methionine <=> ATP + L-Methionine + H2O (R00177, EC 2.5.1.6). Catalysed by S-adenosylmethionine synthetase: metK (IG609_017495).
  Nicotinamide => Nicotinate. Nicotinamide + H2O <=> Nicotinate + Ammonia (R01268, EC 3.5.1.19). Catalysed by nicotinamidase/pyrazinamidase: pncA (IG609_009725).
  Nicotinate => Nicotinate D-ribonucleotide. Nicotinate D-ribonucleotide + Diphosphate + ADP + Orthophosphate <=> Nicotinate + 5-Phospho-alpha-D-ribose 1-diphosphate + ATP + H2O + H+ (R01724, EC 6.3.4.21). Catalysed by nicotinate phosphoribosyltransferase: pncB (IG609_008545).
  Cob(I)alamin => Cobamide coenzyme. ATP + Cob(I)alamin <=> Triphosphate + Cobamide coenzyme (R01492, EC 2.5.1.17). Catalysed by cob(I)alamin adenosyltransferase: cobO.
  Pyridoxine <=> Pyridoxine phosphate. ATP + Pyridoxine <=> ADP + Pyridoxine phosphate (R01909, EC 2.7.1.35). Catalysed by pyridoxine kinase: pdxY.
  L-Cysteine => [Enzyme]-S-sulfanylcysteine. [Enzyme]-cysteine + L-Cysteine <=> [Enzyme]-S-sulfanylcysteine + L-Alanine (R07460, EC 2.8.1.7). Catalysed by cysteine desulfurase: IG609_005555, dndA (IG609_007215).
  Octanoic acid => [Lipoyl-carrier protein E2]-N6-octanoyl-L-lysine. ATP + Octanoic acid + Lipoyl-carrier protein E2 <=> [Lipoyl-carrier protein E2]-N6-octanoyl-L-lysine + AMP + Diphosphate (R12429, EC 6.3.1.20). Catalysed by lipoate---protein ligase: IG609_012050.
  7,8-Dihydrobiopterin => Tetrahydrobiopterin. Tetrahydrobiopterin + NADP+ <=> 7,8-Dihydrobiopterin + NADPH + H+ (R11765, EC 1.5.1.3). Catalysed by dihydrofolate reductase: folA.
  THF-polyglutamate <=> THF-polyglutamate. ATP + THF-polyglutamate(n) + L-Glutamate <=> ADP + Orthophosphate + THF-polyglutamate(n+1) (R04241, EC 6.3.2.17). Catalysed by dihydrofolate synthase / folylpolyglutamate synthase: folC.

[Other genes on the map]
  IG609_003105: SCP2 domain-containing protein [K24843]

[Modules complete in this genome]
  Riboflavin biosynthesis, plants and bacteria, GTP => riboflavin/FMN/FAD (M00125)
  Tetrahydrofolate biosynthesis, GTP => THF (M00126)
  Thiamine biosynthesis, prokaryotes, AIR (+ DXP/tyrosine) => TMP/TPP (M00127)
  Adenine ribonucleotide biosynthesis, IMP => ADP,ATP (M00049)
  De novo pyrimidine biosynthesis, glutamine (+ PRPP) => UMP (M00051)
  Pyrimidine ribonucleotide biosynthesis, UMP => UDP/UTP,CDP/CTP (M00052)
  NAD biosynthesis, aspartate => quinolinate => NAD (M00115)
  Menaquinone biosynthesis, chorismate (+ polyprenyl-PP) => menaquinol (M00116)
  Ubiquinone biosynthesis, prokaryotes, chorismate (+ polyprenyl-PP) => ubiquinol (M00117)
  Glutathione biosynthesis, glutamate => glutathione (M00118)
  Pantothenate biosynthesis, valine/L-aspartate => pantothenate (M00119)
  Coenzyme A biosynthesis, pantothenate => CoA (M00120)
  Heme biosynthesis, plants and bacteria, glutamate => heme (M00121)
  Biotin biosynthesis, pimeloyl-ACP/CoA => biotin (M00123)
  Pyridoxal phosphate biosynthesis, erythrose-4P => pyridoxal-P (M00124)
  Pimeloyl-ACP biosynthesis, BioC-BioH pathway, malonyl-ACP => pimeloyl-ACP (M00572)
  Siroheme biosynthesis, glutamyl-tRNA => siroheme (M00846)
  Lipoic acid biosynthesis, plants and bacteria, octanoyl-ACP => dihydrolipoyl-E2/H (M00881)
  Molybdenum cofactor biosynthesis, GTP => molybdenum cofactor (M00880)
  Ubiquinone biosynthesis, O2-independent, prokaryotes, chorismate (+ polyprenyl-PP) => ubiquinol (M00989)
